Unassigned in Salmonella enterica subsp enterica serovar Hartford str 06 0676
Subsystem of AGORA2 Salmonella enterica subsp enterica serovar Hartford str 06 0676, a genome-scale metabolic model of Salmonella enterica subsp enterica serovar Hartford str 06 0676, version 2.01. It holds 6 reactions and 16 genes.

1. Oxaloacetate Decarboxylase (OAADC), EC 1.1.1.38, 1.1.1.40, 4.1.1.-, 4.1.1.3
   H+ + Oxaloacetate → CO2 + Pyruvate  (cytosol)
   Genes: (B387_RS0113365 or B387_RS0114500 or B387_RS0121915) or (B387_RS0115990 or B387_RS0109925)

2. Propanoate:CoA ligase (AMP-forming) irreversible (r0318i)
   ATP + H+ + Propionate → Propinol adenylate + Diphosphate  (cytosol)
   Genes: WP_000083877.1 or B387_RS0103195

3. Propinol Adenylate:Coa Ligase (AMP-Forming) Ec:6.2.1.17 Ec:6.2.1.1 (r0220)
   Propinol adenylate + CoA ⇌ AMP + H+ + Propanoyl-CoA  (cytosol)
   Genes: WP_000083877.1 or B387_RS0103195

4. ATP:(R)-Glycerate 3-Phosphotransferase Ec:2.7.1.31 (r0339)
   ATP + D-glycerate → 3-Phospho-D-glycerate + ADP + H+  (cytosol)
   Genes: (B387_RS0109980 or WP_000706375.1 or WP_000706331.1 or WP_000706485.1 or B387_RS0105750 or B387_RS0107185) or (B387_RS0106900 or B387_RS0100585)

5. Isocitrate:NADP+ Oxidoreductase (Decarboxylating) Ec:1.1.1.42 (r0422)
   Isocitrate + NADP+ ⇌ oxalatosuccinate(3-) + H+ + NADPH  (cytosol)
   Genes: B387_RS0101740

6. Oxalosuccinate:NADP+ Oxidoreductase (Decarboxylating) Ec:1.1.1.42 (r0082)
   oxalatosuccinate(3-) + H+ → 2-Oxoglutarate + CO2  (cytosol)
   Genes: B387_RS0101740

Genes: B387_RS0113365, B387_RS0114500, B387_RS0121915, B387_RS0115990, B387_RS0109925, B387_RS0101740, WP_000083877.1, B387_RS0103195, B387_RS0109980, WP_000706375.1, WP_000706331.1, WP_000706485.1, B387_RS0105750, B387_RS0107185, B387_RS0106900, B387_RS0100585